Pyruvate metabolism in Prevotella brevis ATCC 19188
Subsystem of EMBL GEMs Prevotella brevis ATCC 19188, a genome-scale metabolic model of Prevotella brevis ATCC 19188. It holds 6 reactions and 8 genes.
The model file names no subsystems; reactions are grouped by the subsystem or pathway that their identifiers have in BiGG, VMH, KEGG or MetaCyc, so a group may be only a fragment of its pathway.

1. Acetate kinase, EC 2.7.2.15
   Acetate + ATP <=> Acetyl phosphate + ADP  (cytosol)
   Genes: WP_027450633.1 or WP_027454644.1

2. Phosphotransacetylase, EC 2.3.1.8
   Acetyl-CoA + Phosphate <=> Acetyl phosphate + CoA  (cytosol)
   Genes: WP_027450634.1 or WP_027450662.1

3. D-Lactaldehyde NAD+ oxidoreductase (glutathione-formylating)
   Reduced glutathione + D-Lactaldehyde + NAD+ <=> H+ + (R)-S-Lactoylglutathione + NADH  (cytosol)

4. Oxaloacetate decarboxylase, EC 4.1.1.3
   H+ + Oxaloacetate => CO2 + Pyruvate  (cytosol)
   Genes: WP_027455764.1 or (WP_027455764.1 and WP_027455985.1)

5. Pyruvate formate lyase, EC 2.3.1.54
   CoA + Pyruvate => Acetyl-CoA + Formate  (cytosol)
   Genes: WP_027455279.1 or (WP_027455279.1 and WP_027455280.1)

6. Succinyl-CoA:acetate CoA transferase, EC 2.8.3.18
   Acetate + Succinyl-CoA <=> Acetyl-CoA + Succinate  (cytosol)

Genes: WP_027450633.1, WP_027454644.1, WP_027455764.1, WP_027455985.1, WP_027455279.1, WP_027455280.1, WP_027450634.1, WP_027450662.1